One subsystem of 2702.513 (emmamglass/bacterialvaginosis_interactions), a genome-scale metabolic model of Gardnerella vaginalis: 6 reactions and 5 genes.
The model file names no subsystems; reactions are grouped by the subsystem or pathway that their identifiers have in BiGG, VMH, KEGG or MetaCyc, so a group may be only a fragment of its pathway.
The model names genes by KEGG entries, such as emt:CPZ25_004365. These are probably homologs, not this organism's own genes.

1. 5,10-Methylenetetrahydrofolate:glycine hydroxymethyltransferase, EC 2.1.2.1
   L-Serine + Tetrahydrofolate <-> Glycine + H2O + 5-10-Methylenetetrahydrofolate  (cytosol)
   Genes: emt:CPZ25_004365

2. Creatine amidinohydrolase, EC 3.5.3.3
   Creatine + H2O -> Urea + Sarcosine  (cytosol)
   Genes: bph:Bphy_6284

3. O-Phospho-L-homoserine phospho-lyase (adding water), EC 4.2.3.1, 4.2.99.2
   O-Phospho-L-homoserine + H2O -> L-Threonine + Phosphate  (cytosol)
   Genes: gva:HMPREF0424_1019

4. Aspartate-Semialdehyde Dehydrogenase, EC 1.2.1.11
   4-Phospho-L-aspartate + NADPH + H+ <-> L-Aspartate4-semialdehyde + NADP + Phosphate  (cytosol)
   Genes: kci:CKCE_0405

5. L-Serine Ammonia-Lyase, EC 4.2.1.13, 4.3.1.17, 4.3.1.19
   L-Serine -> NH3 + Pyruvate  (cytosol)
   Genes: gva:HMPREF0424_0569

6. CYSTAGLY-RXN
   H2O + (2R)-2-azaniumyl-4-{[(2R)-2-azaniumyl-2-carboxylatoethyl]sulfanyl}butanoate -> NH3 + L-Cysteine + 2-Oxobutyrate  (cytosol)

Subsystem: Glycine, serine and threonine metabolism